One subsystem of model_updatedBiggDatabase (BioSystemsUM/bit-analysis), a genome-scale metabolic model of an organism or community that the file does not name: 92 reactions and 28 genes.
The model file names no subsystems; reactions are grouped by the subsystem or pathway that their identifiers have in BiGG, VMH, KEGG or MetaCyc, so a group may be only a fragment of its pathway.

reaction | equation | compartment | EC | gene rule | PMID
atp c+coa c+h p+ocdcea p→amp c+h c+odecoa c+ppi c | ocdcea p Octadecenoate (n-C18:1) [periplasm] + h p H+ [periplasm] + atp c ATP C10H12N5O13P3 [cytosol] + coa c Coenzyme A [cytosol] -> amp c AMP C10H12N5O7P [cytosol] + h c H+ [cytosol] + ppi c Diphosphate [cytosol] + odecoa c Octadecenoyl-CoA (n-C18:1CoA) [cytosol] | several | - | WP_011097553 | -
h p+pyr p⇌h c+pyr c | pyr p Pyruvate [periplasm] + h p H+ [periplasm] <-> h c H+ [cytosol] + pyr c Pyruvate [cytosol] | several | - | WP_004088287 | -
but p+h p⇌but c+h c | h p H+ [periplasm] + but p Butyrate (n-C4:0) [periplasm] <-> h c H+ [cytosol] + but c Butyrate (n-C4:0) [cytosol] | several | - | WP_004088287 | -
ac p+h p⇌ac c+h c | h p H+ [periplasm] + ac p Acetate [periplasm] <-> ac c Acetate [cytosol] + h c H+ [cytosol] | several | - | WP_004088287 | -
2.0h c+mn2 e⇌mn2 c+2.0h e | 2 h c H+ [cytosol] + mn2 e Manganese [extracellular space] <-> mn2 c Manganese [cytosol] + 2 h e H+ [extracellular space] | several | - | WP_012382445 | -
fum e+h e→fum c+h c | fum e Fumarate [extracellular space] + h e H+ [extracellular space] -> h c H+ [cytosol] + fum c Fumarate [cytosol] | several | - | WP_004088662 or WP_004087914 | -
h e+succ e⇌h c+succ c | h e H+ [extracellular space] + succ e Succinate [extracellular space] <-> h c H+ [cytosol] + succ c Succinate [cytosol] | several | - | WP_004088662 or WP_004087914 | -
h e+skm e⇌h c+skm c | skm e Shikimate [extracellular space] + h e H+ [extracellular space] <-> h c H+ [cytosol] + skm c Shikimate [cytosol] | several | - | WP_004087678 | -
h p+mg2 p⇌h c+mg2 c | mg2 p Magnesium [periplasm] + h p H+ [periplasm] <-> mg2 c Magnesium [cytosol] + h c H+ [cytosol] | several | - | WP_004089602 | -
h e+mal L e⇌h c+mal L c | h e H+ [extracellular space] + mal L e L-Malate [extracellular space] <-> h c H+ [cytosol] + mal L c L-Malate [cytosol] | several | - | WP_004088662 or WP_004087914 | -
mg2 c⇌mg2 e | mg2 c Magnesium [cytosol] <-> mg2 e Magnesium [extracellular space] | several | - | WP_004089602 | -
atp c+h2o c+pa180 c→adp c+h c+pi c+pa180 p | atp c ATP C10H12N5O13P3 [cytosol] + h2o c H2O H2O [cytosol] + pa180 c 1,2-dioctadecanoyl-sn-glycerol 3-phosphate [cytosol] -> pi c Phosphate [cytosol] + adp c ADP C10H12N5O10P2 [cytosol] + h c H+ [cytosol] + pa180 p 1,2-dioctadecanoyl-sn-glycerol 3-phosphate [periplasm] | several | - | WP_004090317 or WP_004089264 | -
atp c+h2o c+pa181 c→adp c+h c+pi c+pa181 p | pa181 c 1,2-dioctadec-11-enoyl-sn-glycerol 3-phosphate [cytosol] + atp c ATP C10H12N5O13P3 [cytosol] + h2o c H2O H2O [cytosol] -> pi c Phosphate [cytosol] + adp c ADP C10H12N5O10P2 [cytosol] + h c H+ [cytosol] + pa181 p 1,2-dioctadec-11-enoyl-sn-glycerol 3-phosphate [periplasm] | several | - | WP_004090317 or WP_004089264 | -
na1 p+ppa p→na1 c+ppa c | na1 p Sodium [periplasm] + ppa p Propionate (n-C3:0) [periplasm] -> na1 c Sodium [cytosol] + ppa c Propionate (n-C3:0) [cytosol] | several | - | WP_004088287 | -
na1 e⇌na1 c | na1 e Sodium [extracellular space] <-> na1 c Sodium [cytosol] | several | - | WP_011097794 | -
atp c+coa c+h p+hdcea p→amp c+h c+hdcoa c+ppi c | hdcea p Hexadecenoate (n-C16:1) [periplasm] + h p H+ [periplasm] + atp c ATP C10H12N5O13P3 [cytosol] + coa c Coenzyme A [cytosol] -> amp c AMP C10H12N5O7P [cytosol] + h c H+ [cytosol] + ppi c Diphosphate [cytosol] + hdcoa c Hexadecenoyl-CoA (n-C16:1CoA) [cytosol] | several | - | WP_011097553 | -
atp c+coa c+h p+ttdcea p→amp c+h c+ppi c+tdecoa c | ttdcea p Tetradecenoate (n-C14:1) [periplasm] + h p H+ [periplasm] + atp c ATP C10H12N5O13P3 [cytosol] + coa c Coenzyme A [cytosol] -> amp c AMP C10H12N5O7P [cytosol] + tdecoa c Tetradecenoyl-CoA (n-C14:1CoA) [cytosol] + h c H+ [cytosol] + ppi c Diphosphate [cytosol] | several | - | WP_011097553 | -
mthgxl c⇌mthgxl e | mthgxl c Methylglyoxal [cytosol] <-> mthgxl e Methylglyoxal [extracellular space] | several | - | WP_004088277 | -
glyc c⇌glyc e | glyc c Glycerol [cytosol] <-> glyc e Glycerol [extracellular space] | several | - | WP_004088277 | -
atp c+h2o c+hghhlipan c→adp c+h c+pi c+hghhlipan p | atp c ATP C10H12N5O13P3 [cytosol] + h2o c H2O H2O [cytosol] + hghhlipan c Heptosyl-glucosyl-heptosyl-heptosyl-kdo2-lipidA (glucosediamine) [cytosol] -> pi c Phosphate [cytosol] + adp c ADP C10H12N5O10P2 [cytosol] + h c H+ [cytosol] + hghhlipan p Heptosyl-glucosyl-heptosyl-heptosyl-kdo2-lipidA (glucosediamine) [periplasm] | several | - | WP_004090317 or WP_004089264 | -
atp c+h2o c+pgp141 c→adp c+h c+pi c+pgp141 p | pgp141 c Phosphatidylglycerophosphate (ditetradec-7-enoyl, n-C14:1) [cytosol] + atp c ATP C10H12N5O13P3 [cytosol] + h2o c H2O H2O [cytosol] -> pi c Phosphate [cytosol] + adp c ADP C10H12N5O10P2 [cytosol] + h c H+ [cytosol] + pgp141 p Phosphatidylglycerophosphate (ditetradec-7-enoyl, n-C14:1) [periplasm] | several | - | WP_004090317 or WP_004089264 | -
atp c+h2o c+pgp140 c→adp c+h c+pi c+pgp140 p | pgp140 c Phosphatidylglycerophosphate (ditetradecanoyl, n-C14:0) [cytosol] + atp c ATP C10H12N5O13P3 [cytosol] + h2o c H2O H2O [cytosol] -> pi c Phosphate [cytosol] + adp c ADP C10H12N5O10P2 [cytosol] + h c H+ [cytosol] + pgp140 p Phosphatidylglycerophosphate (ditetradecanoyl, n-C14:0) [periplasm] | several | - | WP_004090317 or WP_004089264 | -
atp c+h2o c+pa160 c→adp c+h c+pi c+pa160 p | atp c ATP C10H12N5O13P3 [cytosol] + h2o c H2O H2O [cytosol] + pa160 c 1,2-dihexadecanoyl-sn-glycerol 3-phosphate [cytosol] -> pi c Phosphate [cytosol] + adp c ADP C10H12N5O10P2 [cytosol] + h c H+ [cytosol] + pa160 p 1,2-dihexadecanoyl-sn-glycerol 3-phosphate [periplasm] | several | - | WP_004090317 or WP_004089264 | -
na1 p+pyr p→na1 c+pyr c | pyr p Pyruvate [periplasm] + na1 p Sodium [periplasm] -> na1 c Sodium [cytosol] + pyr c Pyruvate [cytosol] | several | - | WP_004088287 | -
atp c+h2o c+pgp120 c→adp c+h c+pi c+pgp120 p | pgp120 c Phosphatidylglycerophosphate (didodecanoyl, n-C12:0) [cytosol] + atp c ATP C10H12N5O13P3 [cytosol] + h2o c H2O H2O [cytosol] -> pi c Phosphate [cytosol] + adp c ADP C10H12N5O10P2 [cytosol] + h c H+ [cytosol] + pgp120 p Phosphatidylglycerophosphate (didodecanoyl, n-C12:0) [periplasm] | several | - | WP_004090317 or WP_004089264 | -
atp c+coa c+h p+ibt p→amp c+h c+ppi c+ibcoa c | h p H+ [periplasm] + atp c ATP C10H12N5O13P3 [cytosol] + ibt p Isobutyrate [periplasm] + coa c Coenzyme A [cytosol] -> amp c AMP C10H12N5O7P [cytosol] + h c H+ [cytosol] + ibcoa c Isobutyryl-CoA [cytosol] + ppi c Diphosphate [cytosol] | several | - | WP_011097553 | -
atp c+coa c+h p+3mb p→amp c+h c+ppi c+ivcoa c | 3mb p 3-Methylbutanoic acid [periplasm] + h p H+ [periplasm] + atp c ATP C10H12N5O13P3 [cytosol] + coa c Coenzyme A [cytosol] -> amp c AMP C10H12N5O7P [cytosol] + h c H+ [cytosol] + ppi c Diphosphate [cytosol] + ivcoa c Isovaleryl-CoA [cytosol] | several | - | WP_011097553 | -
atp c+h2o c+pi p→adp c+h c+2.0pi c | atp c ATP C10H12N5O13P3 [cytosol] + h2o c H2O H2O [cytosol] + pi p Phosphate [periplasm] -> 2 pi c Phosphate [cytosol] + adp c ADP C10H12N5O10P2 [cytosol] + h c H+ [cytosol] | several | 3.6.3.27 | WP_004086093 and WP_004086092 and WP_004086094 and WP_011097998 and WP_004089839 | -
atp c+h2o c+cro4 p→adp c+h c+pi c+cro4 c | atp c ATP C10H12N5O13P3 [cytosol] + h2o c H2O H2O [cytosol] + cro4 p Chromate [periplasm] -> pi c Phosphate [cytosol] + adp c ADP C10H12N5O10P2 [cytosol] + h c H+ [cytosol] + cro4 c Chromate [cytosol] | several | - | WP_004090634 and WP_011097711 and WP_004090630 and WP_004090632 | -
atp c+h2o c+tsul p→adp c+h c+pi c+tsul c | tsul p Thiosulfate [periplasm] + atp c ATP C10H12N5O13P3 [cytosol] + h2o c H2O H2O [cytosol] -> pi c Phosphate [cytosol] + adp c ADP C10H12N5O10P2 [cytosol] + h c H+ [cytosol] + tsul c Thiosulfate [cytosol] | several | 3.6.3.25 | WP_004090634 and WP_011097711 and WP_004090630 and WP_004090632 | -
atp c+h2o c+kdo2lipid4 c→adp c+h c+pi c+kdo2lipid4 p | kdo2lipid4 c KDO(2)-lipid IV(A) [cytosol] + atp c ATP C10H12N5O13P3 [cytosol] + h2o c H2O H2O [cytosol] -> pi c Phosphate [cytosol] + adp c ADP C10H12N5O10P2 [cytosol] + h c H+ [cytosol] + kdo2lipid4 p KDO(2)-lipid IV(A) [periplasm] | several | - | WP_004090317 or WP_004089264 | -
atp c+h2o c+tungs p→adp c+h c+pi c+tungs c | tungs p Tungstate [periplasm] + atp c ATP C10H12N5O13P3 [cytosol] + h2o c H2O H2O [cytosol] -> pi c Phosphate [cytosol] + adp c ADP C10H12N5O10P2 [cytosol] + h c H+ [cytosol] + tungs c Tungstate [cytosol] | several | 3.6.3.55 | WP_004090634 and WP_011097711 and WP_004090630 and WP_004090632 | -
atp c+h2o c+pa141 c→adp c+h c+pi c+pa141 p | pa141 c 1,2-ditetradec-7-enoyl-sn-glycerol 3-phosphate [cytosol] + atp c ATP C10H12N5O13P3 [cytosol] + h2o c H2O H2O [cytosol] -> pi c Phosphate [cytosol] + adp c ADP C10H12N5O10P2 [cytosol] + h c H+ [cytosol] + pa141 p 1,2-ditetradec-7-enoyl-sn-glycerol 3-phosphate [periplasm] | several | - | WP_004090317 or WP_004089264 | -
atp c+h2o c+pa140 c→adp c+h c+pi c+pa140 p | pa140 c 1,2-ditetradecanoyl-sn-glycerol 3-phosphate [cytosol] + atp c ATP C10H12N5O13P3 [cytosol] + h2o c H2O H2O [cytosol] -> pi c Phosphate [cytosol] + adp c ADP C10H12N5O10P2 [cytosol] + h c H+ [cytosol] + pa140 p 1,2-ditetradecanoyl-sn-glycerol 3-phosphate [periplasm] | several | - | WP_004090317 or WP_004089264 | -
arg L e⇌arg L c | arg L e L-Arginine [extracellular space] <-> arg L c L-Arginine [cytosol] | several | - | WP_004088324 or WP_012382656 or WP_172632662 | -
atp c+h2o c+pg140 c→adp c+h c+pi c+pg140 p | atp c ATP C10H12N5O13P3 [cytosol] + h2o c H2O H2O [cytosol] + pg140 c Phosphatidylglycerol (ditetradecanoyl, n-C14:0) [cytosol] -> pi c Phosphate [cytosol] + adp c ADP C10H12N5O10P2 [cytosol] + h c H+ [cytosol] + pg140 p Phosphatidylglycerol (ditetradecanoyl, n-C14:0) [periplasm] | several | - | WP_004090317 or WP_004089264 | -
atp c+h2o c+pgp161 c→adp c+h c+pi c+pgp161 p | pgp161 c Phosphatidylglycerophosphate (dihexadec-9-enoyl, n-C16:1) [cytosol] + atp c ATP C10H12N5O13P3 [cytosol] + h2o c H2O H2O [cytosol] -> pi c Phosphate [cytosol] + adp c ADP C10H12N5O10P2 [cytosol] + h c H+ [cytosol] + pgp161 p Phosphatidylglycerophosphate (dihexadec-9-enoyl, n-C16:1) [periplasm] | several | - | WP_004090317 or WP_004089264 | -
atp c+h2o c+pe180 c→adp c+h c+pi c+pe180 p | pe180 c Phosphatidylethanolamine (dioctadecanoyl, n-C18:0) [cytosol] + atp c ATP C10H12N5O13P3 [cytosol] + h2o c H2O H2O [cytosol] -> pi c Phosphate [cytosol] + adp c ADP C10H12N5O10P2 [cytosol] + pe180 p Phosphatidylethanolamine (dioctadecanoyl, n-C18:0) [periplasm] + h c H+ [cytosol] | several | - | WP_004090317 or WP_004089264 | -
atp c+h2o c+pe181 c→adp c+h c+pi c+pe181 p | pe181 c Phosphatidylethanolamine (dioctadec-11-enoyl, n-C18:1) [cytosol] + atp c ATP C10H12N5O13P3 [cytosol] + h2o c H2O H2O [cytosol] -> pi c Phosphate [cytosol] + adp c ADP C10H12N5O10P2 [cytosol] + h c H+ [cytosol] + pe181 p Phosphatidylethanolamine (dioctadec-11-enoyl, n-C18:1) [periplasm] | several | - | WP_004090317 or WP_004089264 | -
h p+3mb p→h c+3mb c | 3mb p 3-Methylbutanoic acid [periplasm] + h p H+ [periplasm] -> h c H+ [cytosol] + 3mb c 3-Methylbutanoic acid [cytosol] | several | - | WP_004088287 | -
atp c+h2o c+ps181 c→adp c+h c+pi c+ps181 p | ps181 c Phosphatidylserine (dioctadec-11-enoyl, n-C18:1) [cytosol] + atp c ATP C10H12N5O13P3 [cytosol] + h2o c H2O H2O [cytosol] -> pi c Phosphate [cytosol] + adp c ADP C10H12N5O10P2 [cytosol] + h c H+ [cytosol] + ps181 p Phosphatidylserine (dioctadec-11-enoyl, n-C18:1) [periplasm] | several | - | WP_004090317 or WP_004089264 | -
atp c+h2o c+ps180 c→adp c+h c+pi c+ps180 p | atp c ATP C10H12N5O13P3 [cytosol] + h2o c H2O H2O [cytosol] + ps180 c Phosphatidylserine (dioctadecanoyl, n-C18:0) [cytosol] -> pi c Phosphate [cytosol] + adp c ADP C10H12N5O10P2 [cytosol] + ps180 p Phosphatidylserine (dioctadecanoyl, n-C18:0) [periplasm] + h c H+ [cytosol] | several | - | WP_004090317 or WP_004089264 | -
atp c+h2o c+so4 p→adp c+h c+pi c+so4 c | so4 p Sulfate [periplasm] + atp c ATP C10H12N5O13P3 [cytosol] + h2o c H2O H2O [cytosol] -> pi c Phosphate [cytosol] + adp c ADP C10H12N5O10P2 [cytosol] + h c H+ [cytosol] + so4 c Sulfate [cytosol] | several | 3.6.3.25 | WP_004090634 and WP_011097711 and WP_004090630 and WP_004090632 | -
atp c+coa c+but p+h p→amp c+btcoa c+h c+ppi c | h p H+ [periplasm] + but p Butyrate (n-C4:0) [periplasm] + atp c ATP C10H12N5O13P3 [cytosol] + coa c Coenzyme A [cytosol] -> amp c AMP C10H12N5O7P [cytosol] + h c H+ [cytosol] + ppi c Diphosphate [cytosol] + btcoa c Butanoyl-CoA [cytosol] | several | - | WP_011097553 | -
atp c+coa c+h p+octa p→amp c+h c+occoa c+ppi c | h p H+ [periplasm] + atp c ATP C10H12N5O13P3 [cytosol] + coa c Coenzyme A [cytosol] + octa p Octanoate (n-C8:0) [periplasm] -> amp c AMP C10H12N5O7P [cytosol] + h c H+ [cytosol] + occoa c Octanoyl-CoA (n-C8:0CoA) [cytosol] + ppi c Diphosphate [cytosol] | several | - | WP_011097553 | -
atp c+h2o c+pa161 c→adp c+h c+pi c+pa161 p | pa161 c 1,2-dihexadec-9-enoyl-sn-glycerol 3-phosphate [cytosol] + atp c ATP C10H12N5O13P3 [cytosol] + h2o c H2O H2O [cytosol] -> pi c Phosphate [cytosol] + adp c ADP C10H12N5O10P2 [cytosol] + h c H+ [cytosol] + pa161 p 1,2-dihexadec-9-enoyl-sn-glycerol 3-phosphate [periplasm] | several | - | WP_004090317 or WP_004089264 | -
atp c+coa c+ddca p+h p→amp c+ddcacoa c+h c+ppi c | ddca p Dodecanoate (n-C12:0) [periplasm] + h p H+ [periplasm] + atp c ATP C10H12N5O13P3 [cytosol] + coa c Coenzyme A [cytosol] -> amp c AMP C10H12N5O7P [cytosol] + ddcacoa c Dodecanoyl-CoA (n-C12:0CoA) [cytosol] + h c H+ [cytosol] + ppi c Diphosphate [cytosol] | several | - | WP_011097553 | -
atp c+coa c+h p+hdca p→amp c+h c+pmtcoa c+ppi c | h p H+ [periplasm] + hdca p Hexadecanoate (n-C16:0) [periplasm] + atp c ATP C10H12N5O13P3 [cytosol] + coa c Coenzyme A [cytosol] -> amp c AMP C10H12N5O7P [cytosol] + h c H+ [cytosol] + ppi c Diphosphate [cytosol] + pmtcoa c Palmitoyl-CoA (n-C16:0CoA) [cytosol] | several | - | WP_011097553 | -
atp c+h2o c+lipa c→adp c+h c+pi c+lipa p | lipa c KDO(2)-lipid (A) [cytosol] + atp c ATP C10H12N5O13P3 [cytosol] + h2o c H2O H2O [cytosol] -> pi c Phosphate [cytosol] + adp c ADP C10H12N5O10P2 [cytosol] + h c H+ [cytosol] + lipa p KDO(2)-lipid (A) [periplasm] | several | - | WP_004090317 or WP_004089264 | -
nh4 e⇌nh4 c | nh4 e Ammonium [extracellular space] <-> nh4 c Ammonium [cytosol] | several | - | WP_004088277 or WP_004572829 | -
cobalt2 c⇌cobalt2 e | cobalt2 c Co2+ [cytosol] <-> cobalt2 e Co2+ [extracellular space] | several | - | WP_004089602 | -
atp c+h2o c+pg181 c→adp c+h c+pi c+pg181 p | pg181 c Phosphatidylglycerol (dioctadec-11-enoyl, n-C18:1) [cytosol] + atp c ATP C10H12N5O13P3 [cytosol] + h2o c H2O H2O [cytosol] -> pi c Phosphate [cytosol] + adp c ADP C10H12N5O10P2 [cytosol] + h c H+ [cytosol] + pg181 p Phosphatidylglycerol (dioctadec-11-enoyl, n-C18:1) [periplasm] | several | - | WP_004090317 or WP_004089264 | -
atp c+h2o c+pg180 c→adp c+h c+pi c+pg180 p | pg180 c Phosphatidylglycerol (dioctadecanoyl, n-C18:0) [cytosol] + atp c ATP C10H12N5O13P3 [cytosol] + h2o c H2O H2O [cytosol] -> pi c Phosphate [cytosol] + adp c ADP C10H12N5O10P2 [cytosol] + h c H+ [cytosol] + pg180 p Phosphatidylglycerol (dioctadecanoyl, n-C18:0) [periplasm] | several | - | WP_004090317 or WP_004089264 | -
h p+ppa p→h c+ppa c | h p H+ [periplasm] + ppa p Propionate (n-C3:0) [periplasm] -> h c H+ [cytosol] + ppa c Propionate (n-C3:0) [cytosol] | several | - | WP_004088287 | -
atp c+h2o c+pg160 c→adp c+h c+pi c+pg160 p | atp c ATP C10H12N5O13P3 [cytosol] + h2o c H2O H2O [cytosol] + pg160 c Phosphatidylglycerol (dihexadecanoyl, n-C16:0) [cytosol] -> pi c Phosphate [cytosol] + adp c ADP C10H12N5O10P2 [cytosol] + h c H+ [cytosol] + pg160 p Phosphatidylglycerol (dihexadecanoyl, n-C16:0) [periplasm] | several | - | WP_004090317 or WP_004089264 | -
atp c+h2o c+pg161 c→adp c+h c+pi c+pg161 p | pg161 c Phosphatidylglycerol (dihexadec-9-enoyl, n-C16:1) [cytosol] + atp c ATP C10H12N5O13P3 [cytosol] + h2o c H2O H2O [cytosol] -> pi c Phosphate [cytosol] + adp c ADP C10H12N5O10P2 [cytosol] + pg161 p Phosphatidylglycerol (dihexadec-9-enoyl, n-C16:1) [periplasm] + h c H+ [cytosol] | several | - | WP_004090317 or WP_004089264 | -
atp c+h2o c+ps161 c→adp c+h c+pi c+ps161 p | ps161 c Phosphatidylserine (dihexadec-9-enoyl, n-C16:1) [cytosol] + atp c ATP C10H12N5O13P3 [cytosol] + h2o c H2O H2O [cytosol] -> pi c Phosphate [cytosol] + adp c ADP C10H12N5O10P2 [cytosol] + h c H+ [cytosol] + ps161 p Phosphatidylserine (dihexadec-9-enoyl, n-C16:1) [periplasm] | several | - | WP_004090317 or WP_004089264 | -
atp c+h2o c+ps140 c→adp c+h c+pi c+ps140 p | ps140 c Phosphatidylserine (ditetradecanoyl, n-C14:0) [cytosol] + atp c ATP C10H12N5O13P3 [cytosol] + h2o c H2O H2O [cytosol] -> pi c Phosphate [cytosol] + adp c ADP C10H12N5O10P2 [cytosol] + h c H+ [cytosol] + ps140 p Phosphatidylserine (ditetradecanoyl, n-C14:0) [periplasm] | several | - | WP_004090317 or WP_004089264 | -
atp c+h2o c+ps141 c→adp c+h c+pi c+ps141 p | ps141 c Phosphatidylserine (ditetradec-7-enoyl, n-C14:1) [cytosol] + atp c ATP C10H12N5O13P3 [cytosol] + h2o c H2O H2O [cytosol] -> pi c Phosphate [cytosol] + ps141 p Phosphatidylserine (ditetradec-7-enoyl, n-C14:1) [periplasm] + adp c ADP C10H12N5O10P2 [cytosol] + h c H+ [cytosol] | several | - | WP_004090317 or WP_004089264 | -
atp c+h2o c+pe161 c→adp c+h c+pi c+pe161 p | pe161 c Phosphatidylethanolamine (dihexadec-9enoyl, n-C16:1) [cytosol] + atp c ATP C10H12N5O13P3 [cytosol] + h2o c H2O H2O [cytosol] -> pi c Phosphate [cytosol] + adp c ADP C10H12N5O10P2 [cytosol] + h c H+ [cytosol] + pe161 p Phosphatidylethanolamine (dihexadec-9enoyl, n-C16:1) [periplasm] | several | - | WP_004090317 or WP_004089264 | -
atp c+h2o c+pe140 c→adp c+h c+pi c+pe140 p | pe140 c Phosphatidylethanolamine (ditetradecanoyl, n-C14:0) [cytosol] + atp c ATP C10H12N5O13P3 [cytosol] + h2o c H2O H2O [cytosol] -> pi c Phosphate [cytosol] + adp c ADP C10H12N5O10P2 [cytosol] + h c H+ [cytosol] + pe140 p Phosphatidylethanolamine (ditetradecanoyl, n-C14:0) [periplasm] | several | - | WP_004090317 or WP_004089264 | -
atp c+h2o c+pe160 c→adp c+h c+pi c+pe160 p | pe160 c Phosphatidylethanolamine (dihexadecanoyl, n-C16:0) [cytosol] + atp c ATP C10H12N5O13P3 [cytosol] + h2o c H2O H2O [cytosol] -> pi c Phosphate [cytosol] + adp c ADP C10H12N5O10P2 [cytosol] + h c H+ [cytosol] + pe160 p Phosphatidylethanolamine (dihexadecanoyl, n-C16:0) [periplasm] | several | - | WP_004090317 or WP_004089264 | -
atp c+h2o c+pe141 c→adp c+h c+pi c+pe141 p | pe141 c Phosphatidylethanolamine (ditetradec-7-enoyl, n-C14:1) [cytosol] + atp c ATP C10H12N5O13P3 [cytosol] + h2o c H2O H2O [cytosol] -> pi c Phosphate [cytosol] + pe141 p Phosphatidylethanolamine (ditetradec-7-enoyl, n-C14:1) [periplasm] + adp c ADP C10H12N5O10P2 [cytosol] + h c H+ [cytosol] | several | - | WP_004090317 or WP_004089264 | -
atp c+h2o c+ps160 c→adp c+h c+pi c+ps160 p | ps160 c Phosphatidylserine (dihexadecanoyl, n-C16:0) [cytosol] + atp c ATP C10H12N5O13P3 [cytosol] + h2o c H2O H2O [cytosol] -> pi c Phosphate [cytosol] + adp c ADP C10H12N5O10P2 [cytosol] + h c H+ [cytosol] + ps160 p Phosphatidylserine (dihexadecanoyl, n-C16:0) [periplasm] | several | - | WP_004090317 or WP_004089264 | -
h2o e⇌h2o c | h2o e H2O H2O [extracellular space] <-> h2o c H2O H2O [cytosol] | several | - | WP_004088277 | -
atp c+coa c+h p+pta p→amp c+h c+ppi c+ptcoa c | pta p Pentanoate [periplasm] + h p H+ [periplasm] + atp c ATP C10H12N5O13P3 [cytosol] + coa c Coenzyme A [cytosol] -> amp c AMP C10H12N5O7P [cytosol] + h c H+ [cytosol] + ppi c Diphosphate [cytosol] + ptcoa c Pentanoyl-CoA [cytosol] | several | - | WP_011097553 | -
atp c+h2o c+pa120 c→adp c+h c+pi c+pa120 p | pa120 c 1,2-didodecanoyl-sn-glycerol 3-phosphate [cytosol] + atp c ATP C10H12N5O13P3 [cytosol] + h2o c H2O H2O [cytosol] -> pi c Phosphate [cytosol] + adp c ADP C10H12N5O10P2 [cytosol] + h c H+ [cytosol] + pa120 p 1,2-didodecanoyl-sn-glycerol 3-phosphate [periplasm] | several | - | WP_004090317 or WP_004089264 | -
orn e⇌orn c | orn e Ornithine [extracellular space] <-> orn c Ornithine [cytosol] | several | - | WP_004088324 or WP_012382656 or WP_172632662 | -
ac p+na1 p→ac c+na1 c | na1 p Sodium [periplasm] + ac p Acetate [periplasm] -> ac c Acetate [cytosol] + na1 c Sodium [cytosol] | several | - | WP_004088287 | -
atp c+h2o c+hghhlipa c→adp c+h c+pi c+hghhlipa p | hghhlipa c Heptosyl-glucosyl-heptosyl-heptosyl-kdo2-lipidA [cytosol] + atp c ATP C10H12N5O13P3 [cytosol] + h2o c H2O H2O [cytosol] -> pi c Phosphate [cytosol] + adp c ADP C10H12N5O10P2 [cytosol] + h c H+ [cytosol] + hghhlipa p Heptosyl-glucosyl-heptosyl-heptosyl-kdo2-lipidA [periplasm] | several | - | WP_004090317 or WP_004089264 | -
atp c+h2o c+so3 p→adp c+h c+pi c+so3 c | so3 p Sulfite [periplasm] + atp c ATP C10H12N5O13P3 [cytosol] + h2o c H2O H2O [cytosol] -> pi c Phosphate [cytosol] + adp c ADP C10H12N5O10P2 [cytosol] + h c H+ [cytosol] + so3 c Sulfite [cytosol] | several | - | WP_004090634 and WP_011097711 and WP_004090630 and WP_004090632 | -
na1 p+3mb p→na1 c+3mb c | 3mb p 3-Methylbutanoic acid [periplasm] + na1 p Sodium [periplasm] -> na1 c Sodium [cytosol] + 3mb c 3-Methylbutanoic acid [cytosol] | several | - | WP_004088287 | -
atp c+h2o c+pg141 c→adp c+h c+pi c+pg141 p | pg141 c Phosphatidylglycerol (ditetradec-7-enoyl, n-C14:1) [cytosol] + atp c ATP C10H12N5O13P3 [cytosol] + h2o c H2O H2O [cytosol] -> pi c Phosphate [cytosol] + adp c ADP C10H12N5O10P2 [cytosol] + h c H+ [cytosol] + pg141 p Phosphatidylglycerol (ditetradec-7-enoyl, n-C14:1) [periplasm] | several | - | WP_004090317 or WP_004089264 | -
atp c+h2o c+pg120 c→adp c+h c+pi c+pg120 p | pg120 c Phosphatidylglycerol (didodecanoyl, n-C12:0) [cytosol] + atp c ATP C10H12N5O13P3 [cytosol] + h2o c H2O H2O [cytosol] -> pi c Phosphate [cytosol] + adp c ADP C10H12N5O10P2 [cytosol] + h c H+ [cytosol] + pg120 p Phosphatidylglycerol (didodecanoyl, n-C12:0) [periplasm] | several | - | WP_004090317 or WP_004089264 | -
atp c+h2o c+pgp181 c→adp c+h c+pi c+pgp181 p | pgp181 c Phosphatidylglycerophosphate (dioctadec-11-enoyl, n-C18:1) [cytosol] + atp c ATP C10H12N5O13P3 [cytosol] + h2o c H2O H2O [cytosol] -> pi c Phosphate [cytosol] + adp c ADP C10H12N5O10P2 [cytosol] + h c H+ [cytosol] + pgp181 p Phosphatidylglycerophosphate (dioctadec-11-enoyl, n-C18:1) [periplasm] | several | - | WP_004090317 or WP_004089264 | -
atp c+h2o c+ps120 c→adp c+h c+pi c+ps120 p | ps120 c Phosphatidylserine (didodecanoyl, n-C12:0) [cytosol] + atp c ATP C10H12N5O13P3 [cytosol] + h2o c H2O H2O [cytosol] -> pi c Phosphate [cytosol] + ps120 p Phosphatidylserine (didodecanoyl, n-C12:0) [periplasm] + adp c ADP C10H12N5O10P2 [cytosol] + h c H+ [cytosol] | several | - | WP_004090317 or WP_004089264 | -
atp c+h2o c+pgp160 c→adp c+h c+pi c+pgp160 p | pgp160 c Phosphatidylglycerophosphate (dihexadecanoyl, n-C16:0) [cytosol] + atp c ATP C10H12N5O13P3 [cytosol] + h2o c H2O H2O [cytosol] -> pi c Phosphate [cytosol] + adp c ADP C10H12N5O10P2 [cytosol] + h c H+ [cytosol] + pgp160 p Phosphatidylglycerophosphate (dihexadecanoyl, n-C16:0) [periplasm] | several | - | WP_004090317 or WP_004089264 | -
atp c+h2o c+pgp180 c→adp c+h c+pi c+pgp180 p | pgp180 c Phosphatidylglycerophosphate (dioctadecanoyl, n-C18:0) [cytosol] + atp c ATP C10H12N5O13P3 [cytosol] + h2o c H2O H2O [cytosol] -> pi c Phosphate [cytosol] + adp c ADP C10H12N5O10P2 [cytosol] + h c H+ [cytosol] + pgp180 p Phosphatidylglycerophosphate (dioctadecanoyl, n-C18:0) [periplasm] | several | - | WP_004090317 or WP_004089264 | -
atp c+h2o c+pe120 c→adp c+h c+pi c+pe120 p | pe120 c Phosphatidylethanolamine (didodecanoyl, n-C12:0) [cytosol] + atp c ATP C10H12N5O13P3 [cytosol] + h2o c H2O H2O [cytosol] -> pi c Phosphate [cytosol] + pe120 p Phosphatidylethanolamine (didodecanoyl, n-C12:0) [periplasm] + adp c ADP C10H12N5O10P2 [cytosol] + h c H+ [cytosol] | several | - | WP_004090317 or WP_004089264 | -
2.0uaagmda c→2.0h c+2.0udcpdp c+murein5p5p p | 2 uaagmda c Undecaprenyl-diphospho-N-acetylmuramoyl-(N-acetylglucosamine)-L-ala-D-glu-meso-2,6-diaminopimeloyl-D-ala-D-ala [cytosol] -> 2 h c H+ [cytosol] + murein5p5p p Two linked disacharide pentapeptide murein units (uncrosslinked, middle of chain) [periplasm] + 2 udcpdp c Undecaprenyl diphosphate [cytosol] | several | - | WP_011098289 or WP_012382725 | -
atp c+coa c+h p+hxa p→amp c+h c+hxcoa c+ppi c | hxa p Hexanoate (n-C6:0) [periplasm] + h p H+ [periplasm] + atp c ATP C10H12N5O13P3 [cytosol] + coa c Coenzyme A [cytosol] -> amp c AMP C10H12N5O7P [cytosol] + h c H+ [cytosol] + hxcoa c Hexanoyl-CoA (n-C6:0CoA) [cytosol] + ppi c Diphosphate [cytosol] | several | - | WP_011097553 | -
atp c+h2o c+mobd p→adp c+h c+mobd c+pi c | atp c ATP C10H12N5O13P3 [cytosol] + h2o c H2O H2O [cytosol] + mobd p Molybdate [periplasm] -> pi c Phosphate [cytosol] + adp c ADP C10H12N5O10P2 [cytosol] + h c H+ [cytosol] + mobd c Molybdate [cytosol] | several | 3.6.3.29 | WP_004090634 and WP_011097711 and WP_004090630 and WP_004090632 | -
atp c+coa c+dca p+h p→amp c+dcacoa c+h c+ppi c | dca p Decanoate (n-C10:0) [periplasm] + h p H+ [periplasm] + atp c ATP C10H12N5O13P3 [cytosol] + coa c Coenzyme A [cytosol] -> amp c AMP C10H12N5O7P [cytosol] + h c H+ [cytosol] + ppi c Diphosphate [cytosol] + dcacoa c Decanoyl-CoA (n-C10:0CoA) [cytosol] | several | - | WP_011097553 | -
atp c+h2o c+pi e→adp c+h c+2.0pi c | pi e Phosphate [extracellular space] + atp c ATP C10H12N5O13P3 [cytosol] + h2o c H2O H2O [cytosol] -> 2 pi c Phosphate [cytosol] + adp c ADP C10H12N5O10P2 [cytosol] + h c H+ [cytosol] | several | 3.6.3.27 | WP_004086092 and WP_004086094 and WP_011097998 and WP_004089839 | -
atp c+coa c+h p+ocdca p→amp c+h c+ppi c+stcoa c | h p H+ [periplasm] + ocdca p Octadecanoate (n-C18:0) [periplasm] + atp c ATP C10H12N5O13P3 [cytosol] + coa c Coenzyme A [cytosol] -> amp c AMP C10H12N5O7P [cytosol] + h c H+ [cytosol] + ppi c Diphosphate [cytosol] + stcoa c Stearoyl-CoA (n-C18:0CoA) [cytosol] | several | - | WP_011097553 | -
atp c+coa c+h p+ttdca p→amp c+h c+ppi c+tdcoa c | ttdca p Tetradecanoate (n-C14:0) [periplasm] + h p H+ [periplasm] + atp c ATP C10H12N5O13P3 [cytosol] + coa c Coenzyme A [cytosol] -> amp c AMP C10H12N5O7P [cytosol] + h c H+ [cytosol] + ppi c Diphosphate [cytosol] + tdcoa c Tetradecanoyl-CoA (n-C14:0CoA) [cytosol] | several | - | WP_011097553 | -
lys L e⇌lys L c | lys L e L-Lysine [extracellular space] <-> lys L c L-Lysine [cytosol] | several | - | WP_004088324 or WP_012382656 or WP_172632662 | -
but p+na1 p→but c+na1 c | na1 p Sodium [periplasm] + but p Butyrate (n-C4:0) [periplasm] -> but c Butyrate (n-C4:0) [cytosol] + na1 c Sodium [cytosol] | several | - | WP_004088287 | -
dha e⇌dha c | dha e Dihydroxyacetone [extracellular space] <-> dha c Dihydroxyacetone [cytosol] | several | - | WP_004088277 | -
h p+k p→h c+k c | k p Potassium [periplasm] + h p H+ [periplasm] -> h c H+ [cytosol] + k c Potassium [cytosol] | several | - | WP_004572898 | -
k c+h p→h c+k p | h p H+ [periplasm] + k c Potassium [cytosol] -> h c H+ [cytosol] + k p Potassium [periplasm] | several | - | WP_011097997 | -
k c+nh4 p→nh4 c+k p | nh4 p Ammonium [periplasm] + k c Potassium [cytosol] -> k p Potassium [periplasm] + nh4 c Ammonium [cytosol] | several | - | WP_004572829 | -

Subsystem: Transport